1806053.29 (emmamglass/Bacterial_Pathogens_GENRE_Database): Valine, leucine and isoleucine degradation
Organism: Corynebacterium diphtheriae bv. mitis
12 reactions and 13 genes.
The model file names no subsystems; reactions are grouped by the subsystem or pathway that their identifiers have in BiGG, VMH, KEGG or MetaCyc, so a group may be only a fragment of its pathway.
The model names genes by KEGG entries, such as cdh:CDB402_0932. These are probably homologs, not this organism's own genes.

reaction | equation | compartment | EC | gene rule | PMID
rxn01996_c: Methylmalonyl-Coa Epimerase | L-methylmalonyl-CoA <=> D-methylmalonyl-CoA | cytosol | 5.1.99.1 | cdh:CDB402_0932 | -
rxn20619_c: Propionyl-Coa Carboxylase | ATP + Propionyl-CoA + H2CO3 => ADP + Phosphate + H+ + D-methylmalonyl-CoA | cytosol | 6.4.1.3 | cdr:CDHC03_0582 or cdh:CDB402_0574 or cdh:CDB402_2049 or cdr:CDHC03_0574 | -
rxn35544_c: 3-Hydroxy-2-methylpropanoate:NAD+ oxidoreductase | (2R)-3-hydroxy-2-methylpropanoate + NAD <=> (2S)-2-methyl-3-oxopropanoate + NADH + H+ | cytosol | 1.1.1.31, 1.1.1.35 | blut:EW640_11700 | -
rxn15392_c: 2-Methylbutanoyl-Coa:(Acceptor) Oxidoreductase | 2-Methylbutyryl-CoA + A <=> Tiglyl-CoA + AH2 | cytosol | 1.3.8.1, 1.3.99.12, 1.3.99.3 | fnu:FN1424 | -
rxn37861_c: Unsaturated Acyl-Coa Hydratase | 2-methyl-3-hydroxy-butyryl-CoA <=> H2O + Tiglyl-CoA | cytosol | 4.2.1.17 | cdz:CD31A_0823 or dex:HWD60_13890 or cdp:CD241_0797 | -
rxn14277_c: 2-methylpropanoyl-CoA:(acceptor) 2,3-oxidoreductase | Isobutyryl-CoA + A <=> Methacrylyl-CoA + AH2 | cytosol | 1.3.8.1, 1.3.99.-, 1.3.99.12 | fnu:FN1424 | -
rxn02949_c: (S)-3-Hydroxyisobutyryl-CoA hydro-lyase | H2O + Methacrylyl-CoA <=> (S)-3-Hydroxyisobutyryl-CoA | cytosol | 4.2.1.17 | cdz:CD31A_0823 or dex:HWD60_13890 or cdp:CD241_0797 | -
rxn35541_c: Enoyl-Coa Hydratase, 3-Hydroxyisovaleryl-Coa Forming | Dimethylacryloyl-CoA + H2O <=> 3-Hydroxyisovaleryl-CoA | cytosol | 4.2.1.17 | cdz:CD31A_0823 or dex:HWD60_13890 or cdp:CD241_0797 | -
rxn38055_c: Valine Transaminase | 2-Oxoglutarate + L-Valine <=> L-Glutamate + 3-Methyl-2-oxobutanoate | cytosol | 2.6.1.42, 2.6.1.6 | cdz:CD31A_1650 | -
rxn38053_c: Isoleucine Transaminase | 2-Oxoglutarate + L-Isoleucine <=> L-Glutamate + 3MOP | cytosol | 2.6.1.42 | cdz:CD31A_1650 | -
rxn38054_c: BRANCHED-CHAINAMINOTRANSFERLEU-RXN | 2-Oxoglutarate + L-Leucine <=> 4MOP + L-Glutamate | cytosol | 2.6.1.42, 2.6.1.6, 2.6.1.67 | cdz:CD31A_1650 | -
rxn20202_c: (R)-Methylmalonyl-Coa Coa-Carbonylmutase | L-methylmalonyl-CoA <=> Succinyl-CoA | cytosol | 5.4.99.2 | cds:CDC7B_1268 or cds:CDC7B_1269 | -

Genes: cdh:CDB402_0932, cdr:CDHC03_0582, cdh:CDB402_0574, cdh:CDB402_2049, cdr:CDHC03_0574, blut:EW640_11700, fnu:FN1424, cdz:CD31A_0823, dex:HWD60_13890, cdp:CD241_0797, cdz:CD31A_1650, cds:CDC7B_1268, cds:CDC7B_1269